lane122s000605_bin.3.p (franciscozorrilla/soil_auxo): Valine, leucine and isoleucine degradation
Organism: an organism or community that the file does not name
8 reactions and 8 genes.
The model file names no subsystems; reactions are grouped by the subsystem or pathway that their identifiers have in BiGG, VMH, KEGG or MetaCyc, so a group may be only a fragment of its pathway.

- Trans-2-Methylbut-2-enoyl-CoA + H2O -> (S)-3-Hydroxy-2-methylbutyryl-CoA in the cytosol. 2 Methylprop 2 enoyl CoA  2 Methylbut 2 enoyl CoA (EC 4.2.1.17), encoded by NODE_874_length_2477_cov_1_384167_3.
- (S)-3-Hydroxy-2-methylbutyryl-CoA + NAD+ <-> 2-Methyl-3-acetoacetyl-CoA + H+ + NADH in the cytosol. 3 hydroxyacyl CoA dehydrogenase  2 Methylacetoacetyl CoA (EC 1.1.1.178, 1.1.1.35), no gene assigned.
- 2-Methyl-3-acetoacetyl-CoA + CoA -> Acetyl-CoA + Propanoyl-CoA in the cytosol. 2-Methylacetyl-CoA thiolase (EC 2.3.1.16, 2.3.1.9), no gene assigned.
- 3-Methylbut-2-enoyl-CoA + ATP + Bicarbonate -> 3-Methylglutaconyl-CoA + ADP + H+ + Phosphate in the cytosol. Methylcrotonoyl-CoA carboxylase (EC 6.4.1.4), encoded by NODE_192_length_5215_cov_2_411444_1 and NODE_914_length_2404_cov_1_302535_2.
- 3-Methylglutaconyl-CoA + H2O <-> Hydroxymethylglutaryl CoA in the cytosol. Methylglutaconyl-CoA hydratase (EC 4.2.1.18), encoded by NODE_134_length_5881_cov_2_107167_5.
- 4-Methyl-2-oxopentanoate + CoA + NAD+ <-> CO2 + Isovaleryl-CoA + NADH in the cytosol. 2-oxoisovalerate dehydrogenase (acylating; 4-methyl-2-oxopentaoate) (EC 1.2.1.25), encoded by NODE_1116_length_2134_cov_1_395722_1 or (NODE_13_length_11337_cov_2_291741_10 and NODE_13_length_11337_cov_2_291741_8 and NODE_13_length_11337_cov_2_291741_9) or (NODE_1116_length_2134_cov_1_395722_1 and NODE_13_length_11337_cov_2_291741_10 and NODE_13_length_11337_cov_2_291741_8 and NODE_13_length_11337_cov_2_291741_9).
- 3-Methyl-2-oxobutanoate + CoA + NAD+ -> CO2 + Isobutyryl-CoA + NADH in the cytosol. 2-oxoisovalerate dehydrogenase (acylating; 3-methyl-2-oxobutanoate) (EC 1.2.1.25), encoded by NODE_1116_length_2134_cov_1_395722_1 or (NODE_13_length_11337_cov_2_291741_10 and NODE_13_length_11337_cov_2_291741_8 and NODE_13_length_11337_cov_2_291741_9) or (NODE_1116_length_2134_cov_1_395722_1 and NODE_13_length_11337_cov_2_291741_10 and NODE_13_length_11337_cov_2_291741_8 and NODE_13_length_11337_cov_2_291741_9).
- (S)-3-Methyl-2-oxopentanoate + CoA + NAD+ -> 2-Methylbutanoyl-CoA + CO2 + NADH in the cytosol. 2-oxoisovalerate dehydrogenase (acylating; 3-methyl-2-oxopentanoate) (EC 1.2.1.25), encoded by NODE_1116_length_2134_cov_1_395722_1 or (NODE_13_length_11337_cov_2_291741_10 and NODE_13_length_11337_cov_2_291741_8 and NODE_13_length_11337_cov_2_291741_9) or (NODE_1116_length_2134_cov_1_395722_1 and NODE_13_length_11337_cov_2_291741_10 and NODE_13_length_11337_cov_2_291741_8 and NODE_13_length_11337_cov_2_291741_9).

Genes: NODE_874_length_2477_cov_1_384167_3, NODE_192_length_5215_cov_2_411444_1, NODE_914_length_2404_cov_1_302535_2, NODE_134_length_5881_cov_2_107167_5, NODE_1116_length_2134_cov_1_395722_1, NODE_13_length_11337_cov_2_291741_10, NODE_13_length_11337_cov_2_291741_8, NODE_13_length_11337_cov_2_291741_9